Glyoxylate and dicarboxylate metabolism in an organism or community that the file does not name
Subsystem of Cola (uditakankananonononono/mega27-02-virtual-cell), a genome-scale metabolic model of an organism or community that the file does not name. It holds 5 reactions and 7 genes.
The model file names no subsystems; reactions are grouped by the subsystem or pathway that their identifiers have in BiGG, VMH, KEGG or MetaCyc, so a group may be only a fragment of its pathway.

1. 2-dehydro-3-deoxy-phosphogluconate aldolase, EC 4.1.3.16, 4.1.3.42
   4 Hydroxy 2 oxoglutarate <-> Glyoxylate + Pyruvate  (cytosol)
   Genes: Echvi_3630 or Echvi_3770

2. Glyoxylate oxidase
   Glyoxylate + H2O + Nicotinamide adenine dinucleotide -> 2 H+ + Nicotinamide adenine dinucleotide - reduced + Oxalate  (cytosol)
   Genes: Echvi_1497

3. Serine-glyoxilate aminotransferase, EC 2.6.1.45
   Glyoxylate + L-Serine <-> Glycine + Hydroxypyruvate  (cytosol)
   Genes: Echvi_1811

4. Glycine oxidase, EC 1.4.3.19, 1.4.3.3
   Glycine + H2O + O2 -> Glyoxylate + Hydrogen peroxide + Ammonium  (cytosol)
   Genes: Echvi_2828

5. (3R)-3-Hydroxybutanoyl-CoA hydro-lyase, EC 4.2.1.55
   (R)-3-Hydroxybutyryl-CoA <-> Crotonoyl-CoA + H2O  (cytosol)
   Genes: Echvi_1596 or Echvi_4069